Path2Models BMID000000142529: Reactions with no subsystem
Organism: Clostridium acetobutylicum (strain EA 2018)
17 reactions and 28 genes.

1. O3-acetyl-L-serine:thiosulfate 2-amino-2-carboxyethyltransferase (reducing, L-cysteine-forming), EC 2.5.1.47, 2.5.1.49, 4.2.99.8
   H(+) + thioredoxin + trioxidosulfanidosulfate(1-) + O-acetyl-L-serine zwitterion <-> thioredoxin disulfide + acetate + L-cysteine zwitterion + HSO(3)(-)  (intracellular)
   Genes: CEA_G0943 or CEA_G2249 or CEA_G0103 or CEA_G2791

2. R07462, EC 2.7.7.73
   C15814 <-> C15815  (intracellular)
   Genes: CEA_G2930

3. R07465
   2-iminoacetate + C15815 + L-tyrosine zwitterion <-> 4-methyl-5-(2-phosphonatooxyethyl)thiazole(2-)  (intracellular)
   Genes: CEA_G2929

4. R07464
   4-methyl-5-(2-phosphonatooxyethyl)thiazole(2-) <-> C15815 + 1-deoxy-D-xylulose 5-phosphate(2-) + L-tyrosine zwitterion  (intracellular)
   Genes: CEA_G2929 or CEA_G1370 or CEA_G2928

5. Cystathionine L-homocysteine-lyase (deaminating), EC 4.4.1.8
   H2O + cystathionine <-> homocysteine zwitterion + NH4(+) + pyruvate  (intracellular)
   Genes: CEA_G0401 or CEA_G0942 or CEA_G2977

6. 2-Acetolactate pyruvate-lyase (carboxylating), EC 2.2.1.6
   pyruvate + 2-Hydroxyethyl-ThPP <-> H(+) + 2-acetyllactate + Thiamine diphosphate  (intracellular)
   Genes: CEA_G3173 or CEA_G3180 or CEA_G3659

7. pyruvate:NAD+ 2-oxidoreductase (CoA-acetylating), EC 1.2.1.-, 1.2.1.51, 1.2.4.1, 1.8.1.4, 2.3.1.12
   CoA + pyruvate + NAD(+) <-> NADH(2-) + CO(2) + acetyl-CoA(4-)  (intracellular)
   Genes: CEA_G0991

8. Acetyl-CoA:carbon-dioxide ligase (ADP-forming), EC 6.4.1.2
   acetyl-CoA(4-) + Carboxybiotin-carboxyl-carrier protein <-> malonyl-CoA(5-) + Holo-[carboxylase]  (intracellular)
   Genes: CEA_G3575 or CEA_G3576 or CEA_G3577 or CEA_G3579

9. biotin-carboxyl-carrier-protein:carbon-dioxide ligase (ADP-forming), EC 6.3.4.14
   ATP + bicarbonate + Holo-[carboxylase] <-> Carboxybiotin-carboxyl-carrier protein + ADP + phosphate  (intracellular)
   Genes: CEA_G3577 or CEA_G3575 or CEA_G3576 or CEA_G3579

10. Tetrahydrosarcinapterin + Acetyl-CoA <=> 5-Methyl-H4SPT + CoA + CO, EC 2.3.1.-
   5,6,7,8-tetrahydrosarcinapterin + acetyl-CoA(4-) <-> 5-methyltetrahydrosarcinapterin(4-) + CoA + carbon monoxide(1+)  (intracellular)
   Genes: CEA_G0117 or CEA_G2512

11. 2-Oxoglutarate dehydrogenase complex, EC 1.2.1.52, 1.2.4.2, 1.8.1.4, 2.3.1.61
   CoA + 2-oxoglutarate + NAD(+) <-> NADH(2-) + CO(2) + succinyl-CoA(5-)  (intracellular)
   Genes: CEA_G2472 or CEA_G2473

12. 2-oxoglutarate:[dihydrolipoyllysine-residue succinyltransferase]-lipoyllysine 2-oxidoreductase (decarboxylating, acceptor-succinylating), EC 1.2.4.2
   2 H(+) + 2-oxoglutarate + Enzyme N6-(lipoyl)lysine <-> CO(2) + [Dihydrolipoyllysine-residue succinyltransferase] S-succinyldihydrolipoyllysine  (intracellular)
   Genes: CEA_G2472 or CEA_G2473

13. RXN-13158.c, EC 1.1.1.85
   NAD(+) + (2R,3S)-3-isopropylmalate(2-) <-> NADH(2-) + CO(2) + 4-methyl-2-oxopentanoate  (intracellular)
   Genes: CEA_G3175

14. L-Histidinol:NAD+ oxidoreductase, EC 1.1.1.23
   3 H(+) + 2 NADH(2-) + L-histidine zwitterion <-> L-histidinol(1+) + H2O + 2 NAD(+)  (intracellular)
   Genes: CEA_G0949

15. citrate hydroxymutase, EC 4.2.1.3
   isocitrate(3-) <-> citrate  (intracellular)
   Genes: CEA_G0982

16. 3-isopropylmalate dehydratase, EC 4.2.1.33
   (2S)-2-isopropylmalate(2-) <-> (2R,3S)-3-isopropylmalate(2-)  (intracellular)
   Genes: CEA_G3177 or CEA_G3176

17. BIOMASS_REACTION
   glycine + L-tyrosine zwitterion + L-aspartate(1-) + L-lysinium(1+) + L-threonine zwitterion + L-isoleucine zwitterion + L-leucine zwitterion + L-valine zwitterion + L-argininium(1+) + L-asparagine zwitterion + glutamate(1-) + L-glutamine zwitterion + L-proline + L-histidine zwitterion + L-alanine zwitterion + L-serine + L-cysteine zwitterion + L-methionine zwitterion + L-phenylalanine + L-tryptophan zwitterion + AMP + GMP(3-) + CMP + UMP(2-) + dAMP + dGMP(2-) + dCMP(2-) + dTMP + glycogen + ATP -> ADP + phosphate + biomass  (biomass)

Genes: CEA_G3577, CEA_G3575, CEA_G3576, CEA_G3579, CEA_G0943, CEA_G2249, CEA_G0103, CEA_G2791, CEA_G3173, CEA_G3180, CEA_G3659, CEA_G2929, CEA_G1370, CEA_G2928, CEA_G2930, CEA_G0401, CEA_G0942, CEA_G2977, CEA_G0982, CEA_G0991, CEA_G2472, CEA_G2473, CEA_G0117, CEA_G2512, CEA_G3175, CEA_G3177, CEA_G3176, CEA_G0949